Biosynthesis of ansamycins in Bacillus anthracis str. Sterne
Subsystem of Path2Models BMID000000140250, a genome-scale metabolic model of Bacillus anthracis str. Sterne. It holds 1 reaction and 2 genes.
The model assigns no subsystems; reactions are grouped by the KEGG pathway of their KEGG reaction, so a group may be only a fragment of its pathway. Arrows are two-way because the pipeline did not curate directions.

1. sedoheptulose-7-phosphate:D-glyceraldehyde-3-phosphate glycolaldehydetransferase, EC 2.2.1.-, 2.2.1.1
   sedoheptulose 7-phosphate(2-) + 1-deoxy-1-imino-D-erythrose 4-phosphate <=> 3-amino-3-deoxy-D-fructose 6-phosphate + D-ribose 5-phosphate  (intracellular)
   Genes: BAS3181 or BAS3470

Genes: BAS3181, BAS3470